Achromobacter xylosoxidans GCA_001299335.1 (cristalzucsd/Achromobacter_xylosoxidans): Amino Acid Metabolism
Organism: Achromobacter xylosoxidans
4 reactions.
The model file names no subsystems; reactions are grouped by the subsystem or pathway that their identifiers have in BiGG, VMH, KEGG or MetaCyc, so a group may be only a fragment of its pathway.

1. Aminopeptidase
   H2O + Gly glu L <=> L-Glutamate + Glycine  (cytoplasm)

2. Aminopeptidase
   H2O + Gly asn L <=> Glycine + L-Asparagine  (cytoplasm)

3. Aminopeptidase
   H2O + Gly pro L => Glycine + L-Proline  (cytoplasm)

4. Aminopeptidase
   H2O + Ala L asp L <=> L-Aspartate + L-Alanine  (cytoplasm)